AGORA2 Escherichia coli EPECa14: Nucleotide salvage pathway
Organism: Escherichia coli EPECa14
4 reactions and 6 genes.

- Adenine + 5-Phospho-alpha-D-ribose 1-diphosphate => AMP + Diphosphate in the cytosol. Adenine Phosphoribosyltransferase (EC 2.4.2.7, 2.4.2.8), encoded by ECEPECA14_RS05695 or WP_000127356.1.
- Guanine + 5-Phospho-alpha-D-ribose 1-diphosphate => GMP + Diphosphate in the cytosol. Guanine Phosphoribosyltransferase (EC 2.4.2.22, 2.4.2.7, 2.4.2.8), encoded by ECEPECA14_RS23855 or ECEPECA14_RS24655.
- Hypoxanthine + 5-Phospho-alpha-D-ribose 1-diphosphate => IMP + Diphosphate in the cytosol. Hypoxanthine Phosphoribosyltransferase (Hypoxanthine) (EC 2.4.2.8), encoded by ECEPECA14_RS23855.
- 5-Phospho-alpha-D-ribose 1-diphosphate + uracil => Diphosphate + UMP in the cytosol. uracil phosphoribosyltransferase (EC 2.4.2.9), encoded by unknown gene and (ECEPECA14_RS17310 or WP_001295473.1).